One subsystem of Path2Models BMID000000141496, a genome-scale metabolic model of Leadbetterella byssophila (strain DSM 17132 / KACC 11308 / 4M15): 18 reactions and 23 genes.
The model assigns no subsystems; reactions are grouped by the KEGG pathway of their KEGG reaction, so a group may be only a fragment of its pathway. Arrows are two-way because the pipeline did not curate directions.

1. L-Phenylalanine:2-oxoglutarate aminotransferase, EC 2.6.1.1, 2.6.1.24, 2.6.1.42, 2.6.1.5, 2.6.1.57, 2.6.1.58, 2.6.1.60, 2.6.1.7, 2.6.1.9
   2-oxoglutarate + L-phenylalanine <-> keto-phenylpyruvate + L-glutamate  (intracellular)
   Genes: Lbys_0732 or Lbys_2637 or MetaCyc_GHFA_2676_MONOMER
   KEGG R00694

2. Phenylpyruvate:oxygen oxidoreductase (hydroxylating,decarboxylating), EC 1.13.11.27
   CO(2) + (2-hydroxyphenyl)acetate <-> keto-phenylpyruvate + dioxygen  (intracellular)
   Genes: Lbys_3501 or MetaCyc_GHFA_3554_MONOMER
   KEGG R01372

3. L-Phenylalanine,tetrahydrobiopterin:oxygen oxidoreductase (4-hydroxylating), EC 1.14.16.1
   5,6,7,8-tetrahydrobiopterin + dioxygen + L-phenylalanine <-> H2O + D-erythro-7,8-dihydrobiopterin + L-tyrosine zwitterion  (intracellular)
   Genes: Lbys_0242
   KEGG R01795

4. L-Phenylalanine:oxygen 2-oxidoreductase (decarboxylating), EC 1.11.1.21, 1.11.1.7
   dioxygen + L-phenylalanine <-> CO(2) + 2-phenylacetamide  (intracellular)
   Genes: Lbys_2813
   KEGG R00698

5. phenylacetyl-CoA:oxygen oxidoreductase (1,2-epoxidizing), EC 1.14.13.149
   H2O + 2-(1,2-epoxy-1,2-dihydrophenyl)acetyl-CoA + NADP(+) <-> H(+) + dioxygen + phenylacetyl-CoA(4-) + NADPH  (intracellular)
   Genes: Lbys_0771 or Lbys_1920 or MetaCyc_GHFA_1941_MONOMER
   KEGG R09838

6. L-Phenylalanine:oxygen oxidoreductase (deaminating), EC 1.4.3.2
   H2O + dioxygen + L-phenylalanine <-> NH4(+) + keto-phenylpyruvate + hydrogen peroxide  (intracellular)
   Genes: Lbys_0732 or Lbys_2637
   KEGG R00689

7. D-phenylalanine:acceptor oxidoreductase (deaminating), EC 1.4.99.1
   H2O + D-phenylalanine zwitterion + an oxidized electron acceptor <-> NH4(+) + keto-phenylpyruvate + AH2  (intracellular)
   Genes: Lbys_1777
   KEGG R01374

8. L-phenylalanine:NAD+ oxidoreductase (deaminating), EC 1.4.1.20, 1.4.1.9
   H2O + NAD(+) + L-phenylalanine <-> H(+) + NADH(2-) + NH4(+) + keto-phenylpyruvate  (intracellular)
   Genes: Lbys_0732 or Lbys_2637
   KEGG R00688

9. Phenylethylalcohol:NAD+ oxidoreductase, EC 1.1.1.1, 1.1.1.90
   H(+) + NADH(2-) + phenylacetaldehyde <-> 2-phenylethanol + NAD(+)  (intracellular)
   Genes: MetaCyc_GHFA_2370_MONOMER
   KEGG R02611

10. (S)-3-hydroxyacyl-CoA:NAD+ oxidoreductase, EC 1.1.1.157, 1.1.1.35
   H(+) + NADH(2-) + 3-oxoadipyl-CoA(5-) <-> 3-hydroxyadipyl-CoA + NAD(+)  (intracellular)
   KEGG R06941

11. acetaldehyde:NAD+ oxidoreductase (CoA-acetylating), EC 1.2.1.10
   H(+) + NADH(2-) + acetyl-CoA(4-) <-> CoA + acetaldehyde + NAD(+)  (intracellular)
   Genes: MetaCyc_GHFA_219_MONOMER or MetaCyc_GHFA_227_MONOMER or MetaCyc_GHFA_250_MONOMER or MetaCyc_GHFA_1796_MONOMER or MetaCyc_GHFA_2646_MONOMER or MetaCyc_GHFA_2939_MONOMER
   KEGG R00228

12. L-phenylalanine:pyruvate aminotransferase, EC 2.6.1.58
   pyruvate + L-phenylalanine <-> keto-phenylpyruvate + L-alanine zwitterion  (intracellular)
   Genes: Lbys_0732 or Lbys_2637
   KEGG R00692

13. Phenylacetate:CoA ligase, EC 6.2.1.-, 6.2.1.30
   diphosphate(3-) + AMP + phenylacetyl-CoA(4-) <-> CoA + ATP + phenylacetate  (intracellular)
   Genes: Lbys_1482 or MetaCyc_GHFA_1503_MONOMER
   KEGG R02539

14. 2-(1,2-epoxy-1,2-dihydrophenyl)acetyl-CoA isomerase, EC 5.3.3.18
   oxepin-CoA <-> 2-(1,2-epoxy-1,2-dihydrophenyl)acetyl-CoA  (intracellular)
   Genes: Lbys_1651 or MetaCyc_GHFA_1672_MONOMER
   KEGG R09837

15. Succinyl-CoA:acetyl-CoA C-acyltransferase, EC 2.3.1.-, 2.3.1.16, 2.3.1.174
   CoA + 3-oxoadipyl-CoA(5-) <-> acetyl-CoA(4-) + succinyl-CoA(5-)  (intracellular)
   Genes: Lbys_2828
   KEGG R00829

16. R09839
   CoA + 3-oxo-5,6-dehydrosuberyl-CoA <-> acetyl-CoA(4-) + 2,3-didehydroadipoyl-CoA  (intracellular)
   Genes: Lbys_1651
   KEGG R09839

17. 2-oxepin-2(3H)-ylideneacetyl-CoA hydrolyase, EC 3.7.1.16
   H2O + oxepin-CoA <-> 3-oxo-5,6-dehydrosuberyl-CoA semialdehyde  (intracellular)
   KEGG R09836

18. 3-oxo-5,6-dehydrosuberyl-CoA semialdehyde:NADP+ oxidoreductase, EC 1.17.1.7
   H2O + 3-oxo-5,6-dehydrosuberyl-CoA semialdehyde + NADP(+) <-> 2 H(+) + 3-oxo-5,6-dehydrosuberyl-CoA + NADPH  (intracellular)
   KEGG R09820

Subsystem: Phenylalanine metabolism